Phosphatidylethanolamine Biosynthesis PE(20:0/20:5(5Z,8Z,11Z,14Z,17Z)) (SMP0071574, PW072590)

Organism: Mus musculus
Category: Metabolite Pathway / Metabolic

Summary
Phosphatidylethanolamines (PE) are a class of phospholipids that incorporate a phosphoric acid headgroup into a diacylglycerol backbone. They are the second most abundant phospholipid in eukaryotic cell membranes, and contrary to phosphatidylcholine, it is concentrated with phosphatidylserine in the cell membrane's inner leaflet. In the visualization, all enzymes that are dark green in colour are membrane-localized. The first pathway synthesizes phosphatidylethanolamine from ethanolamine via the Kennedy pathway. First, the cytosol-localized enzyme choline/ethanolamine kinase catalyzes the conversion of choline into phosphocholine. Second, choline-phosphate cytidylyltransferase, localized to the endoplasmic reticulum membrane, catalyzes the conversion of phosphocholine to CDP-choline. Last, choline/ethanolaminephosphotransferase catalyzes phosphatidylcholine biosynthesis from CDP-choline. It requires either magnesium or manganese ions as cofactors. Phosphatidylethanolamine is also synthesized from phosphatidylserine at the mitochondrial inner membrane by phosphatidylserine decarboxylase. Phosphatidylserine, itself, is synthesized using a base-exchange reaction with phosphatidylcholine. This reaction is catalyzed by phosphatidylserine synthase which is located in the endoplasmic reticulum membrane.

Proteins
Phosphatidylserine synthase 1 (Ptdss1, Q99LH2); Ethanolamine-phosphate cytidylyltransferase (Pcyt2, Q922E4); Choline kinase alpha (Chka, O54804); Choline/ethanolaminephosphotransferase 1 (Cept1, Q8BGS7); Phosphatidylserine decarboxylase proenzyme, mitochondrial (Pisd, Q8BSF4)

Metabolites
Adenosine diphosphate; Adenosine triphosphate; CDP-Ethanolamine; Carbon dioxide; Choline; Cytidine monophosphate; Cytidine triphosphate; DG(20:0/20:5(5Z,8Z,11Z,14Z,17Z)/0:0); Ethanolamine; Hydrogen Ion; L-Serine; O-Phosphoethanolamine; PC(20:0/20:5(5Z,8Z,11Z,14Z,17Z)); PE(20:0/20:5(5Z,8Z,11Z,14Z,17Z)); PS(20:0/20:5(5Z,8Z,11Z,14Z,17Z)); Pyrophosphate

Reactions
1. L-Serine + PC(20:0/20:5(5Z,8Z,11Z,14Z,17Z)) => Choline + PS(20:0/20:5(5Z,8Z,11Z,14Z,17Z)); catalysed by Phosphatidylserine synthase 1 (Ptdss1); EC 2.7.8.-
2. Transport: PS(20:0/20:5(5Z,8Z,11Z,14Z,17Z)) [Endoplasmic Reticulum Membrane] => PS(20:0/20:5(5Z,8Z,11Z,14Z,17Z)) [Mitochondrial Inner Membrane]
3. PS(20:0/20:5(5Z,8Z,11Z,14Z,17Z)) => Carbon dioxide + PE(20:0/20:5(5Z,8Z,11Z,14Z,17Z)); catalysed by Phosphatidylserine decarboxylase proenzyme, mitochondrial (Pisd)
4. Transport: PE(20:0/20:5(5Z,8Z,11Z,14Z,17Z)) [Endoplasmic Reticulum Membrane] => PE(20:0/20:5(5Z,8Z,11Z,14Z,17Z)) [Mitochondrial Inner Membrane]
5. Ethanolamine + Adenosine triphosphate => Adenosine diphosphate + Hydrogen Ion + O-Phosphoethanolamine; catalysed by Choline kinase alpha (Chka); EC 2.7.1.82
6. Cytidine triphosphate + O-Phosphoethanolamine => CDP-Ethanolamine + Pyrophosphate; catalysed by Ethanolamine-phosphate cytidylyltransferase (Pcyt2); EC 2.7.7.14
7. CDP-Ethanolamine + DG(20:0/20:5(5Z,8Z,11Z,14Z,17Z)/0:0) => Cytidine monophosphate + PE(20:0/20:5(5Z,8Z,11Z,14Z,17Z)); catalysed by Choline/ethanolaminephosphotransferase 1 (Cept1)

Linked pathways
Phosphatidylcholine Biosynthesis via PC(20:0/20:5(5Z,8Z,11Z,14Z,17Z))

References
PMID 19468303, PMID 15489334, PMID 15161093, PMID 21183079, PMID 10432300, PMID 16141072, PMID 6862014